One subsystem of PlantCoreMetabolism v2.0.0 (cropsinsilico/tissue-specific-FBA-models), a genome-scale metabolic model of an organism or community that the file does not name: 3 reactions.

- H+ + Dihydrofolate + NADPH -> Tetrahydrofolate + NADP in the mitochondrion. DIHYDROFOLATEREDUCT-RXN:Dihydrofolate reductase (EC 1.5.1.3), no gene assigned.
- 10-FORMYL-THF + 0.42 5-PHOSPHO-RIBOSYL-GLYCINEAMIDE + 0.58 5-PHOSPHO-RIBOSYL-GLYCINEAMIDE -> Tetrahydrofolate + 5-P-RIBOSYL-N-FORMYLGLYCINEAMIDE + 0.58 H+ in the plastid. GART-RXN:Phosphoribosylglycinamide formyltransferase (EC 2.1.2.2), no gene assigned.
- 5-10-METHENYL-THF + H2O -> 10-FORMYL-THF + H+ in the cytoplasm. METHENYLTHFCYCLOHYDRO-RXN:Methenyltetrahydrofolate cyclohydrolase (EC 3.5.4.9), no gene assigned.

Subsystem: tetrahydrofolatebiosynthesisI